A KEGG organism pathway
Organism: Brevundimonas sp. SGAir0440 (Prokaryotes > Bacteria > Alphaproteobacteria > Brevundimonas)
Derived from the reference map by orthology, which does not show that the pathway is active here.

Reaction sequence 1:
(1) 5-Phospho-alpha-D-ribose 1-diphosphate <=> 1-(5-Phospho-D-ribosyl)-ATP. 1-(5-Phospho-D-ribosyl)-ATP + Diphosphate <=> ATP + 5-Phospho-alpha-D-ribose 1-diphosphate (R01071, EC 2.4.2.17). Catalysed by ATP phosphoribosyltransferase: E7T10_05070.
(2) 1-(5-Phospho-D-ribosyl)-ATP => Phosphoribosyl-AMP. 1-(5-Phospho-D-ribosyl)-ATP + H2O <=> Phosphoribosyl-AMP + Diphosphate (R04035, EC 3.6.1.31). Catalysed by phosphoribosyl-AMP cyclohydrolase / phosphoribosyl-ATP pyrophosphohydrolase: E7T10_05040.
(3) Phosphoribosyl-AMP => 5-(5-Phospho-D-ribosylaminoformimino)-1-(5-phosphoribosyl)-imidazole-4-carboxamide. Phosphoribosyl-AMP + H2O <=> 5-(5-Phospho-D-ribosylaminoformimino)-1-(5-phosphoribosyl)-imidazole-4-carboxamide (R04037, EC 3.5.4.19). Catalysed by phosphoribosyl-AMP cyclohydrolase / phosphoribosyl-ATP pyrophosphohydrolase: E7T10_05040.
(4) 5-(5-Phospho-D-ribosylaminoformimino)-1-(5-phosphoribosyl)-imidazole-4-carboxamide <=> N-(5'-Phospho-D-1'-ribulosylformimino)-5-amino-1-(5''-phospho-D-ribosyl)-4-imidazolecarboxamide (R04640, EC 5.3.1.16). Catalysed by phosphoribosylformimino-5-aminoimidazole carboxamide ribotide isomerase: hisA (E7T10_05050).
(5) N-(5'-Phospho-D-1'-ribulosylformimino)-5-amino-1-(5''-phospho-D-ribosyl)-4-imidazolecarboxamide => D-erythro-1-(Imidazol-4-yl)glycerol 3-phosphate. N-(5'-Phospho-D-1'-ribulosylformimino)-5-amino-1-(5''-phospho-D-ribosyl)-4-imidazolecarboxamide + L-Glutamine <=> D-erythro-1-(Imidazol-4-yl)glycerol 3-phosphate + 1-(5'-Phosphoribosyl)-5-amino-4-imidazolecarboxamide + L-Glutamate (R04558, EC 4.3.2.10). Catalysed by imidazole glycerol-phosphate synthase subunit HisF: hisF (E7T10_05045); imidazole glycerol-phosphate synthase subunit HisH: hisH (E7T10_05055).
(6) D-erythro-1-(Imidazol-4-yl)glycerol 3-phosphate => 3-(Imidazol-4-yl)-2-oxopropyl phosphate. D-erythro-1-(Imidazol-4-yl)glycerol 3-phosphate <=> 3-(Imidazol-4-yl)-2-oxopropyl phosphate + H2O (R03457, EC 4.2.1.19). Catalysed by imidazoleglycerol-phosphate dehydratase / histidinol-phosphatase: hisB (E7T10_05060).
(7) 3-(Imidazol-4-yl)-2-oxopropyl phosphate <=> L-Histidinol phosphate. L-Histidinol phosphate + 2-Oxoglutarate <=> 3-(Imidazol-4-yl)-2-oxopropyl phosphate + L-Glutamate (R03243, EC 2.6.1.9). Catalysed by histidinol-phosphate aminotransferase: E7T10_03845.
(8) L-Histidinol phosphate => L-Histidinol. L-Histidinol phosphate + H2O <=> L-Histidinol + Orthophosphate (R03013, EC 3.1.3.15). Catalysed by imidazoleglycerol-phosphate dehydratase / histidinol-phosphatase: hisB.
(9) L-Histidinol => L-Histidinal. L-Histidinol + NAD+ <=> L-Histidinal + NADH + H+ (R03012, EC 1.1.1.23). Catalysed by histidinol dehydrogenase: hisD (E7T10_05065).
(10) L-Histidinal => L-Histidine. L-Histidinal + H2O + NAD+ <=> L-Histidine + NADH + H+ (R01163, EC 1.1.1.23). Catalysed by histidinol dehydrogenase: hisD.

Reaction sequence 2:
(1) L-Histidine => Urocanate. L-Histidine <=> Urocanate + Ammonia (R01168, EC 4.3.1.3). Catalysed by histidine ammonia-lyase: hutH (E7T10_08890).
(2) Urocanate => 4-Imidazolone-5-propanoate. 4-Imidazolone-5-propanoate <=> Urocanate + H2O (R02914, EC 4.2.1.49). Catalysed by urocanate hydratase: E7T10_08895.
(3) 4-Imidazolone-5-propanoate => N-Formimino-L-glutamate. 4-Imidazolone-5-propanoate + H2O <=> N-Formimino-L-glutamate (R02288, EC 3.5.2.7). Catalysed by imidazolonepropionase: E7T10_08915.
(4) N-Formimino-L-glutamate => N-Formyl-L-glutamate. N-Formimino-L-glutamate + H2O <=> N-Formyl-L-glutamate + Ammonia (R02286, EC 3.5.3.13). Catalysed by formimidoylglutamate deiminase: E7T10_08905.
(5) N-Formyl-L-glutamate => L-Glutamate. N-Formyl-L-glutamate + H2O <=> Formate + L-Glutamate (R00525, EC 3.5.1.68). Catalysed by N-formylglutamate deformylase: hutG (E7T10_08900).

Further reactions:
* N-Methylhistamine => Methylimidazole acetaldehyde. N-Methylhistamine + H2O + Oxygen <=> Methylimidazole acetaldehyde + Ammonia + Hydrogen peroxide (R04674, EC 1.4.3.4). Catalysed by monoamine oxidase: E7T10_00340.

This pathway is Histidine metabolism - Brevundimonas sp. SGAir0440.
KEGG pathway brev00340
Class: Metabolism > Amino acid metabolism

Modules complete in this genome:
* Histidine biosynthesis, PRPP => histidine (M00026)
* Histidine degradation, histidine => N-formiminoglutamate => glutamate (M00045)
